# Arginine biosynthesis - Listeria monocytogenes SLCC2755 (serotype 1/2b)
KEGG pathway lmw00220
Organism: Listeria monocytogenes SLCC2755 (serotype 1/2b) (Prokaryotes > Bacteria > Bacilli > Listeria)
Derived from the reference map by orthology, which does not show that the pathway is active here.
Class: Metabolism > Amino acid metabolism

Ornithine biosynthesis, glutamate => ornithine (module M00028, complete in this genome):
Step 1: L-Glutamate => N-Acetyl-L-glutamate. Acetyl-CoA + L-Glutamate <=> CoA + N-Acetyl-L-glutamate (R00259, EC 2.3.1.1). Catalysed by glutamate N-acetyltransferase / amino-acid N-acetyltransferase: argJ (LMOSLCC2755_1599).
Step 2: N-Acetyl-L-glutamate => N-Acetyl-L-glutamate 5-phosphate. ATP + N-Acetyl-L-glutamate <=> ADP + N-Acetyl-L-glutamate 5-phosphate (R02649, EC 2.7.2.8). Catalysed by acetylglutamate kinase: argB (LMOSLCC2755_1598).
Step 3: N-Acetyl-L-glutamate 5-phosphate => N-Acetyl-L-glutamate 5-semialdehyde. N-Acetyl-L-glutamate 5-semialdehyde + Orthophosphate + NADP+ <=> N-Acetyl-L-glutamate 5-phosphate + NADPH + H+ (R03443, EC 1.2.1.38). Catalysed by N-acetyl-gamma-glutamyl-phosphate reductase: argC (LMOSLCC2755_1600).
Step 4: N-Acetyl-L-glutamate 5-semialdehyde => N-Acetylornithine. N-Acetylornithine + 2-Oxoglutarate <=> N-Acetyl-L-glutamate 5-semialdehyde + L-Glutamate (R02283, EC 2.6.1.11). Catalysed by acetylornithine/N-succinyldiaminopimelate aminotransferase: argD (LMOSLCC2755_1597).
Step 5: N-Acetylornithine <=> L-Ornithine. N-Acetylornithine + L-Glutamate <=> L-Ornithine + N-Acetyl-L-glutamate (R02282, EC 2.3.1.35). Catalysed by glutamate N-acetyltransferase / amino-acid N-acetyltransferase: argJ.

Arginine biosynthesis, ornithine => arginine (module M00844, complete in this genome):
Step 1: Carbamoyl phosphate + L-Ornithine => L-Citrulline. Carbamoyl phosphate + L-Ornithine <=> Orthophosphate + L-Citrulline (R01398, EC 2.1.3.3). Catalysed by ornithine carbamoyltransferase: argF (LMOSLCC2755_1596).
Step 2: L-Citrulline + L-Aspartate => N-(L-Arginino)succinate. ATP + L-Citrulline + L-Aspartate <=> AMP + Diphosphate + N-(L-Arginino)succinate (R01954, EC 6.3.4.5). Catalysed by argininosuccinate synthase: argG (LMOSLCC2755_2153).
Step 3: N-(L-Arginino)succinate => L-Arginine + Fumarate. N-(L-Arginino)succinate <=> Fumarate + L-Arginine (R01086, EC 4.3.2.1). Catalysed by argininosuccinate lyase: argH (LMOSLCC2755_2154).

Ornithine-ammonia cycle (module M00978, partly present):
Step 1: Ammonia => L-Glutamine. ATP + L-Glutamate + Ammonia <=> ADP + Orthophosphate + L-Glutamine (R00253, EC 6.3.1.2). Catalysed by glutamine synthetase: glnA (LMOSLCC2755_1302).
Step 2: L-Glutamine => Carbamoyl phosphate. 2 ATP + L-Glutamine + HCO3- + H2O <=> 2 ADP + Orthophosphate + L-Glutamate + Carbamoyl phosphate (R00575, EC 6.3.5.5). Catalysed by carbamoyl-phosphate synthase large subunit: carB (LMOSLCC2755_1896); carbamoyl-phosphate synthase small subunit: carA (LMOSLCC2755_1897).
Step 3: Carbamoyl phosphate => L-Citrulline. Reaction R01398 (argF), as in step 1 of module M00844.
Step 4: L-Citrulline => N-(L-Arginino)succinate. Reaction R01954 (argG), as in step 2 of module M00844.
Step 5: N-(L-Arginino)succinate => L-Arginine. Reaction R01086 (argH), as in step 3 of module M00844.
Step 6: L-Arginine => CO2 + Ammonia. Reaction R13308. No gene is listed for this step.

Further reactions:
  Ammonia <=> Carbamoyl phosphate. ATP + Ammonia + HCO3- <=> ADP + Carbamoyl phosphate + H2O (R00150, EC 2.7.2.2). Catalysed by carbamate kinase: arcC (LMOSLCC2755_0044).
  L-Glutamate <=> Ammonia. L-Glutamate + NADP+ + H2O <=> 2-Oxoglutarate + Ammonia + NADPH + H+ (R00248, EC 1.4.1.4). Catalysed by glutamate dehydrogenase (NADP+): gdhA (LMOSLCC2755_0565).
  L-Arginine <=> L-Citrulline. L-Arginine + H2O <=> L-Citrulline + Ammonia (R00552, EC 3.5.3.6). Catalysed by arginine deiminase: arcA (LMOSLCC2755_0048).
  L-Glutamine => Ammonia. L-Glutamine + H2O <=> L-Glutamate + Ammonia (R00256, EC 3.5.1.2, 6.3.5.5). Catalysed by carbamoyl-phosphate synthase large subunit: carB; carbamoyl-phosphate synthase small subunit: carA; phosphoribosylformylglycinamidine synthase subunit PurQ / glutaminase: purQ (LMOSLCC2755_1828).
  2-Oxoglutarate => L-Glutamate. L-Aspartate + 2-Oxoglutarate <=> Oxaloacetate + L-Glutamate (R00355, EC 2.6.1.1). Catalysed by aspartate aminotransferase: aspB-1 (LMOSLCC2755_1957).

Modules complete in this genome:
  Ornithine biosynthesis, glutamate => ornithine (M00028)
  Arginine biosynthesis, ornithine => arginine (M00844)
